# Homologous recombination - Chlamydia psittaci CP3
KEGG pathway cpsc03440
Organism: Chlamydia psittaci CP3 (Prokaryotes > Bacteria > Chlamydiota > Chlamydia)
The steps and any description are KEGG's general ones. This genome's genes are matched to them by orthology.
Class: Genetic Information Processing > Replication and repair

## Genes
* recJ (B711_0210): single-stranded-DNA-specific exonuclease RecJ [K07462; EC 3.1.-.-]
* ssb (B711_0472): single-strand binding family protein [K03111]
* recF (B711_0517): DNA replication and repair RecF family protein [K03629]
* recO (B711_0179): DNA repair protein RecO [K03584]
* recR (B711_0559): recombination protein RecR [K06187]
* recA (B711_1137): protein RecA [K03553]
* ruvA (B711_0142): holliday junction DNA helicase RuvA [K03550]
* ruvB (B711_0468): holliday junction DNA helicase RuvB [K03551; EC 5.6.2.4]
* ruvC (B711_0141): crossover junction endodeoxyribonuclease RuvC [K01159; EC 3.1.21.10]
* B711_0011: uvrD/REP helicase family protein [K03582; EC 3.1.11.5]
* recC (B711_0012): exodeoxyribonuclease V gamma chain [K03583; EC 3.1.11.5]
* recD_1 (B711_0752): exodeoxyribonuclease V alpha chain [K03581; EC 3.1.11.5]
* recD (B711_1150): exodeoxyribonuclease V, alpha subunit [K03581; EC 3.1.11.5]
* dnaE (B711_0091): DNA polymerase III, alpha subunit [K02337; EC 2.7.7.7]
* dnaN (B711_0518): DNA polymerase III, beta subunit [K02338; EC 2.7.7.7]
* dnaX (B711_0388): DNA polymerase III, subunits gamma and tau [K02343; EC 2.7.7.7]
* dnaX_1 (B711_0587): DNA polymerase III subunit gamma/tau [K02343; EC 2.7.7.7]
* B711_0476: DNA polymerase III, delta subunit [K02340; EC 2.7.7.7]
* B711_0104: exonuclease, DNA polymerase III, epsilon subunit family domain protein [K02342; EC 2.7.7.7]
* B711_0444: exonuclease, DNA polymerase III, epsilon subunit family domain protein [K02342; EC 2.7.7.7]
* priA (B711_0960): primosomal protein N' [K04066; EC 5.6.2.4]
